Organism: Saccharomyces cerevisiae
Category: Metabolite Pathway / Metabolic

## Steps
1. Hydrogen Ion + Glycerone phosphate + NADPH => NADP + Glycerol 3-phosphate
2. (2E)-Hexadecenoyl-CoA + Glycerol 3-phosphate => Coenzyme A + 1-palmitoylglycerol 3-phosphate; enzyme: Glycerol-3-phosphate O-acyltransferase (GPT2, SCT1)
3. Palmityl-CoA + 1-palmitoylglycerol 3-phosphate => Coenzyme A + PA(14:1(9Z)/15:1(9Z)); enzyme: oleoyl-CoA: lysophosphatidate acyltransferase (LOA1, ALE1, TGL4, SLC1, TGL5)
4. Transport: PA(14:1(9Z)/15:1(9Z)) [Mitochondrial Outer Membrane] => PA(14:1(9Z)/15:1(9Z)) [Inner Membrane]; transporter: Ups1/Mdm35p heterodimer (UPS1, MDM35)
5. Transport: PA(14:1(9Z)/15:1(9Z)) [Endoplasmic Reticulum] => PA(14:1(9Z)/15:1(9Z)) [Mitochondrial Outer Membrane]; transporter: ERMES COMPLEX (MMM1, MDM12, MDM10, MDM34)
6. Cytidine triphosphate + PA(14:1(9Z)/15:1(9Z)) + Hydrogen Ion => Pyrophosphate + CDP-DG(14:1(9Z)/15:1(9Z)); enzyme: Phosphatidate cytidylyltransferase (CDS1, TAM41); EC 2.7.7.41
7. Glycerol 3-phosphate + CDP-DG(14:1(9Z)/15:1(9Z)) => Cytidine monophosphate + PGP(16:0/16:0) + Hydrogen Ion; enzyme: CDP-diacylglycerol--glycerol-3-phosphate 3-phosphatidyltransferase (PGS1); EC 2.7.8.5
8. Water + PGP(16:0/16:0) => PG(16:0/16:0) + Phosphate; enzyme: Phosphatidylglycerophosphatase GEP4, mitochondrial (GEP4); EC 3.1.3.27
9. CDP-DG(16:1(11Z)/27:1(11Z)) + PG(16:0/16:0) => Cytidine monophosphate + Hydrogen Ion + CL(14:1(9Z)/15:1(9Z)/16:1(11Z)/27:1(11Z)); enzyme: Cardiolipin synthase (CMP-forming) (CRD1); EC 2.7.8.41
10. CL(14:1(9Z)/15:1(9Z)/16:1(11Z)/27:1(11Z)) => CL(14:1(9Z)/15:1(9Z)/16:1(11Z)/27:1(11Z)) (the change is not specified)
11. CL(14:1(9Z)/15:1(9Z)/16:1(11Z)/27:1(11Z)) => 1-MLCL(0:0/16:0/16:0/16:0); enzyme: lipase Cldp1 (CENPK1137D_3078)
12. 1-MLCL(0:0/16:0/16:0/16:0) => 2-MLCL(16:0/16:0/16:0/0:0)
13. 2-MLCL(16:0/16:0/16:0/0:0) => 2-MLCL(16:0/16:0/16:0/0:0) (the change is not specified)
14. 2-MLCL(16:0/16:0/16:0/0:0) => CL(14:1(9Z)/15:1(9Z)/16:1(11Z)/27:1(11Z)); enzyme: transacylase Taz1p (CENPK1137D_1833)

## Proteins
Glycerol-3-phosphate O-acyltransferase 2 (GPT2, P36148); Glycerol-3-phosphate O-acyltransferase 1 (SCT1, P32784); acyl-CoA:lyso-phospholipid acyltransferase (ALE1, Q08548); Probable 1-acyl-sn-glycerol-3-phosphate acyltransferase (SLC1, P33333); Lipase 4 (TGL4, P36165); Lysophosphatidic acid:oleoyl-CoA acyltransferase 1 (LOA1, Q06508); Lipase 5 (TGL5, Q12043); CDP-diacylglycerol--glycerol-3-phosphate 3-phosphatidyltransferase (PGS1, P25578); Phosphatidate cytidylyltransferase, mitochondrial (TAM41, P53230); Phosphatidylglycerophosphatase GEP4, mitochondrial (GEP4, P38812); Protein UPS1, mitochondrial (UPS1, Q05776); Mitochondrial distribution and morphology protein 34 (MDM34, P53083); Phosphatidate cytidylyltransferase (CDS1, P38221); Mitochondrial distribution and morphology protein 35 (MDM35, O60200); Maintenance of mitochondrial morphology protein 1 (MMM1, P41800); Mitochondrial distribution and morphology protein 10 (MDM10, P18409); Mitochondrial distribution and morphology protein 12 (MDM12, Q92328); Cardiolipin synthase (CMP-forming) (CRD1, Q07560); lipase Cldp1 (CENPK1137D_3078, N1P9W4); transacylase Taz1p (CENPK1137D_1833, N1NWI7)

## Metabolites
(2E)-Hexadecenoyl-CoA; 1-MLCL(0:0/16:0/16:0/16:0); 1-palmitoylglycerol 3-phosphate; 2-MLCL(16:0/16:0/16:0/0:0); CDP-DG(14:1(9Z)/15:1(9Z)); CDP-DG(16:1(11Z)/27:1(11Z)); CL(14:1(9Z)/15:1(9Z)/16:1(11Z)/27:1(11Z)); Coenzyme A; Cytidine monophosphate; Cytidine triphosphate; Glycerol 3-phosphate; Glycerone phosphate; Hydrogen Ion; NADP; NADPH; PA(14:1(9Z)/15:1(9Z)); PG(16:0/16:0); PGP(16:0/16:0); Palmityl-CoA; Phosphate; Pyrophosphate; Water

## Description
The biosynthesis of cardiolipin (CL) begins in the endoplasmic reticulum. Glycerone phosphate interacts with an NADPH resulting in the release of NADP and glycerol 3-phosphate. Glycerol 3-phosphate reacts with glycerol-3-phosphate O-acyltransferase resulting in the release of 1-acyl-sn-glycerol 3-phosphate (lysophosphatidic acid or LysoPA). The resulting compound reacts with an acyl-CoA via lysophosphatidate acyltransferase, resulting in the release of a phosphatidic acid (PA or 1,2-diacyl-sn-glycerol 3-phosphate). Phosphatidic acid is transported to the mitochondrial outer membrane. Once in, it gets transported into the mitochondrial inner membrane. The phosphatidic acid reacts with cytidine triphosphate through a phosphatidate cytidyltransferase resulting in the release of a CDP-diacylglycerol (CDP-DG). The resulting compound reacts with a glycerol 3-phosphate through a CDP-diacylglycerol-glycerol-3-phosphate 3-phosphatidyltransferase resulting in the release of cytidine monophosphate and phosphatidylglycerophosphate (PGP). PGP reacts with phosphatidylglycerophosphatase GEP4 resulting in the release of phosphatidylglycerol (PG). PG reacts with a CDP-DG through a cardiolipin synthase resulting in the release of CL and cytidine monophosphate. Cardiolipin remodelling begins with the removal of an acyl chain to form 1-monolysocardiolipin (1-MLCL) via the lipase Cld1p. This is followed by the enzyme Taz1p transferring an acyl chain from a phospholipid (e.g. phosphatidylcholine) to reform cardiolipin.

## References
PMID 8196651, PMID 7961476, PMID 15210723, PMID 7476212, PMID 8789261, PMID 9169874, PMID 11544256, PMID 8196765, PMID 24374639, PMID 7608137, PMID 1332308, PMID 8972579, PMID 8203164

Pathway: Cardiolipin Biosynthesis CL(14:1(9Z)/15:1(9Z)/16:1(11Z)/27:1(11Z)) (SMP0010098, PW010956)